Pyrimidine metabolism in an organism or community that the file does not name
Subsystem of HepG2_ecModel_batch (SysBioChalmers/EnzymeConstrained_humanModels), a genome-scale metabolic model of an organism or community that the file does not name. It holds 3 reactions and 2 genes.
The model file names no subsystems; reactions are grouped by the subsystem or pathway that their identifiers have in BiGG, VMH, KEGG or MetaCyc, so a group may be only a fragment of its pathway.

1. HMR_4343, EC 2.4.2.9
   PRPP + uracil => PPi + UMP  (cytosol)
   Genes: UPRT

2. HMR_4346, EC 3.5.2.2
   5,6-Dihydrouracil + H2O => 3-ureidopropionate  (cytosol)
   Genes: DPYSL2

3. HMR_8072
   2-deoxy-D-ribose-1-phosphate + H2O => deoxyribose + Pi  (cytosol)